# Cardiolipin Biosynthesis CL(8:0/i-17:0/i-18:0/i-22:0) (SMP0451336)

Organism: Homo sapiens
Category: Metabolite Pathway / Metabolic

## Description
Cardiolipin (CL) is an important component of the inner mitochondrial membrane where it constitutes about 20% of the total lipid composition. It is essential for the optimal function of numerous enzymes that are involved in mitochondrial energy metabolism (Wikipedia). Cardiolipin biosynthesis occurs mainly in the mitochondria, but there also exists an alternative synthesis route for CDP-diacylglycerol that takes place in the endoplasmic reticulum. This second route may supplement this pathway. All membrane-localized enzymes are coloured dark green in the image. First, dihydroxyacetone phosphate (or glycerone phosphate) from glycolysis is used by the cytosolic enzyme glycerol-3-phosphate dehydrogenase [NAD(+)] to synthesize sn-glycerol 3-phosphate. Second, the mitochondrial outer membrane enzyme glycerol-3-phosphate acyltransferase esterifies an acyl-group to the sn-1 position of sn-glycerol 3-phosphate to form 1-acyl-sn-glycerol 3-phosphate (lysophosphatidic acid or LPA). Third, the enzyme 1-acyl-sn-glycerol-3-phosphate acyltransferase converts LPA into phosphatidic acid (PA or 1,2-diacyl-sn-glycerol 3-phosphate) by esterifying an acyl-group to the sn-2 position of the glycerol backbone. PA is then transferred to the inner mitochondrial membrane to continue cardiolipin synthesis. Fourth, magnesium-dependent phosphatidate cytidylyltransferase catalyzes the conversion of PA into CDP-diacylglycerol. Fifth, CDP-diacylglycerol--glycerol-3-phosphate 3-phosphatidyltransferase synthesizes phosphatidylglycerophosphate (PGP). Sixth, phosphatidylglycerophosphatase and protein-tyrosine phosphatase dephosphorylates PGP to form phosphatidylglycerol (PG). Last, cardiolipin synthase catalyzes the synthesis of cardiolipin by transferring a phosphatidyl group from a second CDP-diacylglycerol to PG. It requires a divalent metal cation cofactor.

## Reactions among these elements
1. Dihydroxyacetone phosphate + NADH => Glycerol 3-phosphate + NAD; enzyme: Glycerol-3-phosphate dehydrogenase [NAD(+)], cytoplasmic (GPD1)
2. Octanoyl-CoA + Glycerol 3-phosphate => Coenzyme A + LysoPA(8:0/0:0); enzyme: Glycerol-3-phosphate acyltransferase (GPAM)
3. LysoPA(8:0/0:0) + Isoheptadecanoyl-CoA => Coenzyme A + PA(8:0/i-17:0); enzyme: 1-Acyl-sn-glycerol-3-phosphate acyltransferase epsilon

## Proteins
Glycerol-3-phosphate dehydrogenase [NAD(+)], cytoplasmic (GPD1, P21695); 1-Acyl-sn-glycerol-3-phosphate acyltransferase epsilon (AGPAT5, Q9NUQ2); Phosphatidate cytidylyltransferase 2 (CDS2, O95674); CDP-diacylglycerol--glycerol-3-phosphate 3-phosphatidyltransferase, mitochondrial (PGS1, Q32NB8); Phosphatidylglycerophosphatase and protein-tyrosine phosphatase 1 (PTPMT1, Q8WUK0); Cardiolipin synthase (CRLS1, Q9UJA2); Glycerol-3-phosphate acyltransferase

## Genes in the diagram
GPAM

## Metabolites
CDP-DG(i-18:0/i-22:0); Coenzyme A; Cytidine monophosphate; Cytidine triphosphate; Dihydroxyacetone phosphate; Glycerol 3-phosphate; Hydrogen Ion; Isoheptadecanoyl-CoA; LysoPA(8:0/0:0); NAD; NADH; Octanoyl-CoA; PA(8:0/i-17:0); PG(16:0/16:0); Phosphate; Pyrophosphate; Water

## References
PMID 16678169, PMID 21173190, PMID 22409430, PMID 16460752, PMID 24549054, PMID 7772607, PMID 14702039, PMID 17974005